Transport, Inner Membrane in an organism or community that the file does not name
Subsystem of NP_bin_48_pep (JianfengLiu1/Biohydrogen_GEMs_iMeta), a genome-scale metabolic model of an organism or community that the file does not name. It holds 19 reactions and 15 genes.
The model file names no subsystems; reactions are grouped by the subsystem or pathway that their identifiers have in BiGG, VMH, KEGG or MetaCyc, so a group may be only a fragment of its pathway.

- ATP [cytosol] + H2O [cytosol] + (2R,4S)-2-methyl-2,3,3,4-tetrahydroxytetrahydrofuran [periplasm] => ADP [cytosol] + H+ [cytosol] + (2R,4S)-2-methyl-2,3,3,4-tetrahydroxytetrahydrofuran [cytosol] + Phosphate [cytosol]. Autoinducer-2 ABC transporter, no gene assigned.
- Cellobiose [extracellular space] + Phosphoenolpyruvate [cytosol] => 6-Phospho-beta-D-glucosyl-(1,4)-D-glucose [cytosol] + Pyruvate [cytosol]. Cellobiose transport via PEPPyr PTS, encoded by NP_bin_48_GM000734. MetaNetX MNXR96586.
- CO2 [periplasm] <=> CO2 [cytosol]. CO2 transporter via diffusion (periplasm), spontaneous (no gene). MetaNetX MNXR96810.
- D-Alanine [periplasm] + ATP [cytosol] + H2O [cytosol] => ADP [cytosol] + D-Alanine [cytosol] + H+ [cytosol] + Phosphate [cytosol]. D-alanine transport via ABC peptide transporter, encoded by NP_bin_48_GM000639.
- Meso-2,6-Diaminoheptanedioate [periplasm] + ATP [cytosol] + H2O [cytosol] => Meso-2,6-Diaminoheptanedioate [cytosol] + ADP [cytosol] + H+ [cytosol] + Phosphate [cytosol]. M-diaminopimelic acid ABC transport (periplasm), no gene assigned. MetaNetX MNXR97146.
- FAD [cytosol] => FAD [periplasm]. FAD transporter, periplasm, no gene assigned.
- Formaldehyde [periplasm] <=> Formaldehyde [cytosol]. Formaldehyde transport via diffusion (periplasm), spontaneous (no gene). MetaNetX MNXR99238.
- ATP [cytosol] + Glycerophosphoglycerol [periplasm] + H2O [cytosol] => ADP [cytosol] + Glycerophosphoglycerol [cytosol] + H+ [cytosol] + Phosphate [cytosol]. Sn-glycerol-3-phosphoglycerol transport via ABC system (periplasm), encoded by NP_bin_48_GM000125 or NP_bin_48_GM000446. MetaNetX MNXR99885.
- ATP [cytosol] + D-Galactose [periplasm] + H2O [cytosol] => ADP [cytosol] + D-Galactose [cytosol] + H+ [cytosol] + Phosphate [cytosol]. D-galactose transport via ABC system (periplasm) (EC 3.6.3.17), encoded by (NP_bin_48_GM000735 and NP_bin_48_GM000737) or (NP_bin_48_GM000735 and NP_bin_48_GM000736 and NP_bin_48_GM000737). MetaNetX MNXR100023.
- ATP [cytosol] + D-Glucose [periplasm] + H2O [cytosol] => ADP [cytosol] + D-Glucose [cytosol] + H+ [cytosol] + Phosphate [cytosol]. D-glucose transport via ABC system (periplasm) (EC 3.6.3.17), encoded by NP_bin_48_GM000586 or (NP_bin_48_GM000735 and NP_bin_48_GM000737) or (NP_bin_48_GM000735 and NP_bin_48_GM000736 and NP_bin_48_GM000737). MetaNetX MNXR100236.
- D-Glucose [periplasm] + Phosphoenolpyruvate [cytosol] => D-Glucose 6-phosphate [cytosol] + Pyruvate [cytosol]. D-glucose transport via PEP:Pyr PTS (periplasm), encoded by NP_bin_48_GM000697 or NP_bin_48_GM001063. MetaNetX MNXR100237.
- H2O [periplasm] <=> H2O [cytosol]. H2O transport via diffusion (periplasm), spontaneous (no gene). Rhea 29667, 29668; MetaNetX MNXR98641.
- Hydrogen [periplasm] <=> Hydrogen [cytosol]. Hydrogen transport diffusion (periplasm), spontaneous (no gene). MetaNetX MNXR100495.
- H+ [periplasm] + Indole [periplasm] => H+ [cytosol] + Indole [cytosol]. Indole transport via proton symport, reversible (periplasm), no gene assigned. Rhea 29227, 29228; MetaNetX MNXR100835.
- ATP [cytosol] + H2O [cytosol] + L-Leucine [periplasm] => ADP [cytosol] + H+ [cytosol] + L-Leucine [cytosol] + Phosphate [cytosol]. L-leucine transport via ABC system (periplasm), encoded by NP_bin_48_GM000639 or NP_bin_48_GM000641 or (NP_bin_48_GM000638 and NP_bin_48_GM000639) or (NP_bin_48_GM000638 and NP_bin_48_GM000639 and NP_bin_48_GM000640). Rhea 29807, 29808; MetaNetX MNXR101054.
- ATP [cytosol] + H2O [cytosol] + Putrescine [periplasm] => ADP [cytosol] + H+ [cytosol] + Phosphate [cytosol] + Putrescine [cytosol]. Putrescine transport via ABC system (periplasm) (EC 3.6.3.31), encoded by NP_bin_48_GM000125 or NP_bin_48_GM000835. Rhea 29995, 29996; MetaNetX MNXR103338.
- ATP [cytosol] + H2O [cytosol] + L-Threonine [periplasm] => ADP [cytosol] + H+ [cytosol] + Phosphate [cytosol] + L-Threonine [cytosol]. L-threonine transport via ABC system (periplasm), encoded by NP_bin_48_GM000639 or (NP_bin_48_GM000638 and NP_bin_48_GM000639) or (NP_bin_48_GM000638 and NP_bin_48_GM000639 and NP_bin_48_GM000640). MetaNetX MNXR104849.
- H+ [periplasm] + Melibiose [periplasm] => H+ [cytosol] + Melibiose [cytosol]. Melibiose transport in via symport (periplasm), encoded by NP_bin_48_GM000098. MetaNetX MNXR138587.
- H+ [periplasm] + Melibiose [cytosol] => H+ [cytosol] + Melibiose [periplasm]. Melibiose transport in via antiport (periplasm), no gene assigned. MetaNetX MNXR138588.